A KEGG organism pathway
Organism: Bacteroidetes bacterium (Prokaryotes > Bacteria > Bacteroidota > unclassified Bacteroidetes) (part 5 of 5)
Genes are placed on KEGG's reference pathway by orthology. The organism may not use every step.

[Further reactions]
* 2-Polyprenyl-6-methoxy-1,4-benzoquinone <=> 2-Polyprenyl-3-methyl-6-methoxy-1,4-benzoquinone. 2-Polyprenyl-6-methoxy-1,4-benzoquinone + S-Adenosyl-L-methionine <=> 2-Polyprenyl-3-methyl-6-methoxy-1,4-benzoquinone + S-Adenosyl-L-homocysteine (R08774). Catalysed by demethylmenaquinone methyltransferase / 2-methoxy-6-polyprenyl-1,4-benzoquinol methylase: AEM51_10585.
* meso-2,6-Diaminoheptanedioate <=> UDP-N-acetylmuramoyl-L-alanyl-gamma-D-glutamyl-meso-2,6-diaminopimelate. ATP + UDP-N-acetylmuramoyl-L-alanyl-D-glutamate + meso-2,6-Diaminoheptanedioate <=> ADP + Orthophosphate + UDP-N-acetylmuramoyl-L-alanyl-gamma-D-glutamyl-meso-2,6-diaminopimelate (R02788, EC 6.3.2.13). Catalysed by UDP-N-acetylmuramoyl-L-alanyl-D-glutamate--2,6-diaminopimelate ligase: AEM51_12115.
* UDP-N-acetylmuramoyl-L-alanyl-gamma-D-glutamyl-meso-2,6-diaminopimelate <=> UDP-N-acetylmuramoyl-L-alanyl-D-glutamyl-6-carboxy-L-lysyl-D-alanyl-D-alanine. ATP + UDP-N-acetylmuramoyl-L-alanyl-gamma-D-glutamyl-meso-2,6-diaminopimelate + D-Alanyl-D-alanine <=> ADP + Orthophosphate + UDP-N-acetylmuramoyl-L-alanyl-D-glutamyl-6-carboxy-L-lysyl-D-alanyl-D-alanine (R04617, EC 6.3.2.10). Catalysed by Alr-MurF fusion protein: AEM51_09290; UDP-N-acetylmuramoyl-tripeptide--D-alanyl-D-alanine ligase: AEM51_11685.
* UDP-N-acetylmuramoyl-L-alanyl-D-glutamyl-6-carboxy-L-lysyl-D-alanyl-D-alanine <=> Undecaprenyl-diphospho-N-acetylmuramoyl-L-alanyl-D-glutamyl-meso-2,6-diaminopimeloyl-D-alanyl-D-alanine. UDP-N-acetylmuramoyl-L-alanyl-D-glutamyl-6-carboxy-L-lysyl-D-alanyl-D-alanine + di-trans,poly-cis-Undecaprenyl phosphate <=> UMP + Undecaprenyl-diphospho-N-acetylmuramoyl-L-alanyl-D-glutamyl-meso-2,6-diaminopimeloyl-D-alanyl-D-alanine (R05630, EC 2.7.8.13). Catalysed by phospho-N-acetylmuramoyl-pentapeptide-transferase: AEM51_12125.
* Undecaprenyl-diphospho-N-acetylmuramoyl-L-alanyl-D-glutamyl-meso-2,6-diaminopimeloyl-D-alanyl-D-alanine <=> Undecaprenyl-diphospho-N-acetylmuramoyl-(N-acetylglucosamine)-L-alanyl-D-glutamyl-meso-2,6-diaminopimeloyl-D-alanyl-D-alanine. Undecaprenyl-diphospho-N-acetylmuramoyl-L-alanyl-D-glutamyl-meso-2,6-diaminopimeloyl-D-alanyl-D-alanine + UDP-N-acetyl-alpha-D-glucosamine <=> Undecaprenyl-diphospho-N-acetylmuramoyl-(N-acetylglucosamine)-L-alanyl-D-glutamyl-meso-2,6-diaminopimeloyl-D-alanyl-D-alanine + UDP (R05032, EC 2.4.1.227). Catalysed by UDP-N-acetylglucosamine--N-acetylmuramyl-(pentapeptide) pyrophosphoryl-undecaprenol N-acetylglucosamine transferase: AEM51_12140.
* D-Glucuronolactone <=> D-Glucarate. D-Glucuronolactone + NAD+ + 2 H2O <=> D-Glucarate + NADH + H+ (R02957, EC 1.2.1.3). Catalysed by aldehyde dehydrogenase (NAD+): AEM51_01545.
* Indole-3-acetaldehyde <=> Indole-3-acetate. Indole-3-acetaldehyde + NAD+ + H2O <=> Indole-3-acetate + NADH + H+ (R02678, EC 1.2.1.3). Catalysed by aldehyde dehydrogenase (NAD+): AEM51_01545.
* L-Formylkynurenine <=> Formylanthranilate. L-Formylkynurenine + H2O <=> Formylanthranilate + L-Alanine (R03936, EC 3.7.1.3). Catalysed by kynureninase: AEM51_11365.
* Anthranilate <=> L-Kynurenine. L-Kynurenine + H2O <=> Anthranilate + L-Alanine (R00987, EC 3.7.1.3). Catalysed by kynureninase: AEM51_11365.
* 3-Hydroxyanthranilate <=> Cinnavalininate. 2 3-Hydroxyanthranilate + 4 Oxygen <=> Cinnavalininate + 2 Superoxide + 2 Hydrogen peroxide + 2 H+ (R02670, EC 1.11.1.21). Catalysed by catalase-peroxidase: AEM51_07380.
* Nicotinate D-ribonucleotide <=> Nicotinate D-ribonucleoside. Nicotinate D-ribonucleotide + H2O <=> Nicotinate D-ribonucleoside + Orthophosphate (R03346, EC 3.1.3.5). Catalysed by 5'-nucleotidase: AEM51_04245; 5'/3'-nucleotidase: AEM51_03285.
* Nicotinate D-ribonucleoside <=> Nicotinate. Nicotinate D-ribonucleoside + Orthophosphate <=> Nicotinate + alpha-D-Ribose 1-phosphate + H+ (R02295, EC 2.4.2.1). Catalysed by purine-nucleoside phosphorylase: AEM51_09640.
* NAD+ <=> NADP+. ATP + NAD+ <=> ADP + NADP+ (R00104, EC 2.7.1.23). Catalysed by NAD+ kinase: ppnK (AEM51_01300).
* NAD+ <=> Nicotinamide. NAD+ + Histone N6-acetyl-L-lysine + H2O <=> Nicotinamide + Histone-L-lysine + O-Acetyl-ADP-ribose + H+ (R10633, EC 2.3.1.286). Catalysed by NAD-dependent protein deacetylase/lipoamidase: AEM51_06305.
* NAD+ <=> Nicotinamide. NAD+ + Protein N6-acetyl-L-lysine + H2O <=> Nicotinamide + Protein lysine + O-Acetyl-ADP-ribose + H+ (R10634, EC 2.3.1.286). Catalysed by NAD-dependent protein deacetylase/lipoamidase: AEM51_06305.
* NAD+ <=> NADP+. NADPH + NAD+ + H+ <=> NADP+ + NADH + H+ (R13176, EC 7.1.1.1). Catalysed by proton-translocating NAD(P)+ transhydrogenase subunit alpha: AEM51_08360, AEM51_08375; proton-translocating NAD(P)+ transhydrogenase subunit beta: AEM51_08350.
* dGDP <=> dGTP. dGTP + Pyruvate <=> dGDP + Phosphoenolpyruvate (R01858, EC 2.7.1.40). Catalysed by pyruvate kinase: AEM51_12980.
* dGDP <=> dGMP. ATP + dGMP <=> ADP + dGDP (R02090, EC 2.7.4.8). Catalysed by guanylate kinase: AEM51_11295.
* dCDP <=> dCMP. ATP + dCMP <=> ADP + dCDP (R01665, EC 2.7.4.25). Catalysed by CMP/dCMP kinase: AEM51_09635.
* 4-Methyl-2-oxopentanoate <=> L-Leucine. L-Leucine + H2O + NAD+ <=> 4-Methyl-2-oxopentanoate + Ammonia + NADH + H+ (R01088, EC 1.4.1.9). Catalysed by leucine dehydrogenase: AEM51_06145.
* Links Enzyme N6-(lipoyl)lysine + 4-Methyl-2-oxopentanoate and [Dihydrolipoyllysine-residue (2-methylpropanoyl)transferase] S-(3-methylbutanoyl)dihydrolipoyllysine. 4-Methyl-2-oxopentanoate + Enzyme N6-(lipoyl)lysine <=> [Dihydrolipoyllysine-residue (2-methylpropanoyl)transferase] S-(3-methylbutanoyl)dihydrolipoyllysine + CO2 (R01702, EC 1.2.4.4). Catalysed by 2-oxoisovalerate dehydrogenase E1 component: AEM51_01440, AEM51_11340.
* L-Alanine <=> Pyruvate. L-Alanine + NAD+ + H2O <=> Pyruvate + Ammonia + NADH + H+ (R00396, EC 1.4.1.1). Catalysed by alanine dehydrogenase: AEM51_09380, AEM51_12475.
* L-Alanine <=> D-Alanine (R00401, EC 5.1.1.1). Catalysed by Alr-MurF fusion protein: AEM51_09290.
* Pyridoxal phosphate <=> Pyridoxamine phosphate. Pyridoxamine phosphate + H2O + Oxygen <=> Pyridoxal phosphate + Ammonia + Hydrogen peroxide (R00277, EC 1.4.3.5). Catalysed by pyridoxamine 5'-phosphate oxidase: AEM51_10300.
* Thymidine <=> dTMP. ATP + Thymidine <=> ADP + dTMP (R01567, EC 2.7.1.21). Catalysed by thymidine kinase: AEM51_00015.
* dTTP <=> dTMP. dTTP + H2O <=> dTMP + Diphosphate (R11323, EC 3.6.1.-). Catalysed by nucleoside triphosphate pyrophosphatase: AEM51_10480.
* Thymidine <=> dTMP. dTMP + H2O <=> Thymidine + Orthophosphate (R01569, EC 3.1.3.5). Catalysed by 5'-nucleotidase: AEM51_04245; 5'/3'-nucleotidase: AEM51_03285.
* 3-Hydroxypimeloyl-CoA <=> 3-Oxopimeloyl-CoA. 3-Hydroxypimeloyl-CoA + NAD+ <=> 3-Oxopimeloyl-CoA + NADH + H+ (R05305, EC 1.1.1.35). Catalysed by 3-hydroxyacyl-CoA dehydrogenase: AEM51_04050.
* 3-Oxopimeloyl-CoA <=> Glutaryl-CoA. 3-Oxopimeloyl-CoA + CoA <=> Glutaryl-CoA + Acetyl-CoA (R05586, EC 2.3.1.16). Catalysed by acetyl-CoA acyltransferase: AEM51_04055.
* Biotin <=> Biotinyl-5'-AMP. ATP + Biotin <=> Diphosphate + Biotinyl-5'-AMP (R01074, EC 6.3.4.15). Catalysed by BirA family transcriptional regulator, biotin operon repressor / biotin---[acetyl-CoA-carboxylase] ligase: AEM51_02245.
* Biotinyl-5'-AMP <=> Holo-[carboxylase]. Biotinyl-5'-AMP + Apo-[carboxylase] <=> AMP + Holo-[carboxylase] (R05145, EC 6.3.4.15). Catalysed by BirA family transcriptional regulator, biotin operon repressor / biotin---[acetyl-CoA-carboxylase] ligase: AEM51_02245.
* HCO3- <=> CO2. HCO3- + H+ <=> CO2 + H2O (R10092, EC 4.2.1.1). Catalysed by carbonic anhydrase: AEM51_07820.
* Starch <=> Dextrin. Starch <=> Dextrin + Maltose (R02112, EC 3.2.1.133). Catalysed by cyclomaltodextrinase / maltogenic alpha-amylase / neopullulanase: AEM51_14035.
* Cyclomaltodextrin <=> Maltodextrin. Cyclomaltodextrin + H2O <=> Maltodextrin (R03122, EC 3.2.1.54). Catalysed by cyclomaltodextrinase / maltogenic alpha-amylase / neopullulanase: AEM51_14035.
* Maltodextrin <=> Maltose. Maltodextrin + H2O <=> Maltose (R11262, EC 3.2.1.133). Catalysed by cyclomaltodextrinase / maltogenic alpha-amylase / neopullulanase: AEM51_14035.
* Maltose <=> D-Glucose. Maltose + Orthophosphate <=> D-Glucose + beta-D-Glucose 1-phosphate (R01555, EC 2.4.1.8). Catalysed by maltose phosphorylase: AEM51_14040.
* 4a-Hydroxytetrahydrobiopterin <=> Dihydrobiopterin. 4a-Hydroxytetrahydrobiopterin <=> Dihydrobiopterin + H2O (R04734, EC 4.2.1.96). Catalysed by 4a-hydroxytetrahydrobiopterin dehydratase: AEM51_01485.
* Tetrahydrobiopterin <=> 7,8-Dihydrobiopterin. Tetrahydrobiopterin + NADP+ <=> 7,8-Dihydrobiopterin + NADPH + H+ (R11765, EC 1.5.1.3). Catalysed by dihydrofolate reductase: AEM51_08225.
* Molybdoenzyme molybdenum cofactor <=> Guanylyl molybdenum cofactor. Molybdoenzyme molybdenum cofactor + GTP <=> Guanylyl molybdenum cofactor + Diphosphate (R11581, EC 2.7.7.77). Catalysed by molybdenum cofactor guanylyltransferase: AEM51_07915.
* Propanoate <=> Propanoyl-CoA. ATP + Propanoate + CoA <=> AMP + Diphosphate + Propanoyl-CoA (R00925, EC 6.2.1.1). Catalysed by acetyl-CoA synthetase: AEM51_08835.
* D-Tagatose 6-phosphate <=> D-Tagatose 1,6-bisphosphate. D-Tagatose 6-phosphate + ATP <=> D-Tagatose 1,6-bisphosphate + ADP (R03236, EC 2.7.1.11). Catalysed by 6-phosphofructokinase 1: AEM51_06165.
* D-Tagatose 6-phosphate <=> D-Tagatose 1,6-bisphosphate. CTP + D-Tagatose 6-phosphate <=> CDP + D-Tagatose 1,6-bisphosphate (R03237, EC 2.7.1.11). Catalysed by 6-phosphofructokinase 1: AEM51_06165.
* D-Tagatose 6-phosphate <=> D-Tagatose 1,6-bisphosphate. UTP + D-Tagatose 6-phosphate <=> UDP + D-Tagatose 1,6-bisphosphate (R03238, EC 2.7.1.11). Catalysed by 6-phosphofructokinase 1: AEM51_06165.
* D-Tagatose 6-phosphate <=> D-Tagatose 1,6-bisphosphate. ITP + D-Tagatose 6-phosphate <=> IDP + D-Tagatose 1,6-bisphosphate (R03239, EC 2.7.1.11). Catalysed by 6-phosphofructokinase 1: AEM51_06165.
* myo-Inositol 4-phosphate <=> myo-Inositol. myo-Inositol 4-phosphate + H2O <=> myo-Inositol + Orthophosphate (R01186, EC 3.1.3.25). Catalysed by myo-inositol-1(or 4)-monophosphatase: AEM51_01260.
* 4-Aminobutyraldehyde <=> 4-Aminobutanoate. 4-Aminobutyraldehyde + NADP+ + H2O <=> 4-Aminobutanoate + NADPH + H+ (R01986, EC 1.2.1.3). Catalysed by aldehyde dehydrogenase (NAD+): AEM51_01545.
* 4-Aminobutyraldehyde <=> 4-Aminobutanoate. 4-Aminobutyraldehyde + NAD+ + H2O <=> 4-Aminobutanoate + NADH + H+ (R02549, EC 1.2.1.3). Catalysed by aldehyde dehydrogenase (NAD+): AEM51_01545.
* L-Glutamate 5-semialdehyde <=> L-Glutamate. L-Glutamate 5-semialdehyde + NAD+ + H2O <=> L-Glutamate + NADH + H+ (R00245, EC 1.2.1.88). Catalysed by 1-pyrroline-5-carboxylate dehydrogenase: AEM51_08650.
* 3'-Phosphoadenylyl sulfate <=> Adenylyl sulfate. 3'-Phosphoadenylyl sulfate + H2O <=> Adenylyl sulfate + Orthophosphate (R00508, EC 3.1.3.7). Catalysed by bifunctional oligoribonuclease and PAP phosphatase NrnA: AEM51_13185.
* sn-Glycerol 3-phosphate <=> Glycerone phosphate. sn-Glycerol 3-phosphate + NAD+ <=> Glycerone phosphate + NADH + H+ (R00842, EC 1.1.1.94). Catalysed by glycerol-3-phosphate dehydrogenase (NAD(P)+): AEM51_13310.
* sn-Glycerol 3-phosphate <=> Glycerone phosphate. sn-Glycerol 3-phosphate + NADP+ <=> Glycerone phosphate + NADPH + H+ (R00844, EC 1.1.1.94). Catalysed by glycerol-3-phosphate dehydrogenase (NAD(P)+): AEM51_13310.
* sn-Glycerol 3-phosphate <=> 1-Acyl-sn-glycerol 3-phosphate. Acyl phosphate + sn-Glycerol 3-phosphate <=> 1-Acyl-sn-glycerol 3-phosphate + Orthophosphate (R12241, EC 2.3.1.275). Catalysed by acyl phosphate:glycerol-3-phosphate acyltransferase: AEM51_02065.
* 1,2-Diacyl-sn-glycerol <=> Phosphatidate. ATP + 1,2-Diacyl-sn-glycerol <=> ADP + Phosphatidate (R02240, EC 2.7.1.107). Catalysed by diacylglycerol kinase (ATP): AEM51_06260.
* N-Acetyl-D-glucosamine 6-phosphate <=> N-Acetylmuramic acid 6-phosphate. (R)-Lactate + N-Acetyl-D-glucosamine 6-phosphate <=> N-Acetylmuramic acid 6-phosphate + H2O (R08555, EC 4.2.1.126). Catalysed by N-acetylmuramic acid 6-phosphate etherase: AEM51_12305.
* 1-Aminocyclopropane-1-carboxylate <=> 2-Oxobutanoate. 1-Aminocyclopropane-1-carboxylate + H2O <=> 2-Oxobutanoate + Ammonia (R00997, EC 3.5.99.7). Catalysed by 1-aminocyclopropane-1-carboxylate deaminase: AEM51_13040.
* Cardiolipin <=> Phosphatidylglycerol. 2 Phosphatidylglycerol <=> Cardiolipin + Glycerol (R07390, EC 2.7.8.-). Catalysed by cardiolipin synthase A/B: AEM51_10645.
* D-Glucose 6-phosphate <=> D-Fructose 6-phosphate (R00771, EC 5.3.1.9). Catalysed by glucose/mannose-6-phosphate isomerase: AEM51_01515.
* Cys-Gly <=> Glycine + L-Cysteine. Cys-Gly + H2O <=> L-Cysteine + Glycine (R00899, EC 3.4.11.1, 3.4.11.2, 3.4.13.-). Catalysed by leucyl aminopeptidase: AEM51_09970; aminopeptidase N: AEM51_09095; dipeptidase D: AEM51_04980.
* R-S-Cysteinylglycine <=> S-Substituted L-cysteine. R-S-Cysteinylglycine + H2O <=> S-Substituted L-cysteine + Glycine (R04951, EC 3.4.11.1, 3.4.11.2, 3.4.13.-). Catalysed by leucyl aminopeptidase: AEM51_09970; aminopeptidase N: AEM51_09095; dipeptidase D: AEM51_04980.
* Glutathione disulfide <=> Glutathione. Hydrogen peroxide + 2 Glutathione <=> Glutathione disulfide + 2 H2O (R00274, EC 1.11.1.9). Catalysed by glutathione peroxidase: AEM51_04700, AEM51_13170.
* Nitroalkane <=> Nitrite. Ethylnitronate + Oxygen + Reduced FMN <=> Acetaldehyde + Nitrite + FMN + H2O (R00025, EC 1.13.12.16). Catalysed by nitronate monooxygenase: AEM51_04035.
* L-Asparagine <=> L-Aspartate. L-Asparagine + H2O <=> L-Aspartate + Ammonia (R00485, EC 3.5.1.1). Catalysed by L-asparaginase: AEM51_01575; L-asparaginase / beta-aspartyl-peptidase: AEM51_14230.
* L-Asparagine <=> L-Aspartate. ATP + L-Aspartate + L-Glutamine + H2O <=> AMP + Diphosphate + L-Asparagine + L-Glutamate (R00578, EC 6.3.5.4). Catalysed by asparagine synthase (glutamine-hydrolysing): AEM51_03600, AEM51_03755, AEM51_05435.
* ITP <=> IMP. ITP + H2O <=> IMP + Diphosphate (R00720, EC 3.6.1.66). Catalysed by XTP/dITP diphosphohydrolase: AEM51_10310.
* ITP <=> IDP. ATP + IDP <=> ADP + ITP (R00722, EC 2.7.4.6). Catalysed by nucleoside-diphosphate kinase: AEM51_00025.
* Ethanol <=> Acetaldehyde. Ethanol + NADP+ <=> Acetaldehyde + NADPH + H+ (R00746, EC 1.1.1.2). Catalysed by alcohol dehydrogenase (NADP+): AEM51_05815.
* Dolichyl phosphate D-mannose <=> GDP-mannose + Dolichyl phosphate. GDP-mannose + Dolichyl phosphate <=> GDP + Dolichyl phosphate D-mannose (R01009, EC 2.4.1.83). Catalysed by dolichol-phosphate mannosyltransferase: AEM51_10910.
* ADP-ribose <=> D-Ribose 5-phosphate. ADP-ribose + H2O <=> AMP + D-Ribose 5-phosphate (R01054, EC 3.6.1.13, 3.6.1.-). Catalysed by ADP-ribose diphosphatase: AEM51_12750.
* O-Acetyl-L-homoserine <=> L-Homocysteine. O-Acetyl-L-homoserine + Hydrogen sulfide <=> L-Homocysteine + Acetate (R01287, EC 2.5.1.49). Catalysed by O-acetylhomoserine (thiol)-lyase: AEM51_05630.
* 2-Oxosuccinamate <=> Oxaloacetate. 2-Oxosuccinamate + H2O <=> Oxaloacetate + Ammonia (R00348, EC 3.5.1.3). Catalysed by omega-amidase: AEM51_05895.
* Acyl-[acyl-carrier protein] <=> trans-2,3-Dehydroacyl-[acyl-carrier protein]. Acyl-[acyl-carrier protein] + NADP+ <=> trans-2,3-Dehydroacyl-[acyl-carrier protein] + NADPH + H+ (R01404, EC 1.3.1.10). Catalysed by enoyl-[acyl-carrier protein] reductase I: AEM51_08330.
* Cob(I)alamin <=> Cobamide coenzyme. ATP + Cob(I)alamin <=> Triphosphate + Cobamide coenzyme (R01492, EC 2.5.1.17). Catalysed by cob(I)alamin adenosyltransferase: AEM51_08510.
* Deoxycytidine <=> dCMP. dCMP + H2O <=> Deoxycytidine + Orthophosphate (R01664, EC 3.1.3.5). Catalysed by 5'-nucleotidase: AEM51_04245; 5'/3'-nucleotidase: AEM51_03285.
* Deoxycytidine <=> dCMP. ATP + Deoxycytidine <=> ADP + dCMP (R01666, EC 2.7.1.74). Catalysed by deoxyadenosine/deoxycytidine kinase: AEM51_05590.
* Pyridoxal <=> Pyridoxamine. Pyridoxamine + H2O + Oxygen <=> Pyridoxal + Ammonia + Hydrogen peroxide (R01710, EC 1.4.3.5). Catalysed by pyridoxamine 5'-phosphate oxidase: AEM51_10300.
* Pyridoxal <=> Pyridoxine. Pyridoxine + Oxygen <=> Pyridoxal + Hydrogen peroxide (R01711, EC 1.4.3.5). Catalysed by pyridoxamine 5'-phosphate oxidase: AEM51_10300.
* (R)-S-Lactoylglutathione <=> (R)-Lactate. (R)-S-Lactoylglutathione + H2O <=> Glutathione + (R)-Lactate (R01736, EC 3.1.2.6). Catalysed by hydroxyacylglutathione hydrolase: AEM51_00005, AEM51_01700, AEM51_05165, AEM51_14085.
* O-Acetyl-L-homoserine <=> L-Homoserine. Acetyl-CoA + L-Homoserine <=> CoA + O-Acetyl-L-homoserine (R01776, EC 2.3.1.31). Catalysed by homoserine O-acetyltransferase/O-succinyltransferase: AEM51_05620.
* O-Acetyl-L-homoserine <=> L-Homocysteine. O-Acetyl-L-homoserine + Thiosulfate + Thioredoxin + H+ <=> L-Homocysteine + Sulfite + Thioredoxin disulfide + Acetate (R02026). Catalysed by O-acetylhomoserine (thiol)-lyase: AEM51_05630.
* Imidazole-4-acetaldehyde <=> Imidazole-4-acetate. Imidazole-4-acetaldehyde + NAD+ + H2O <=> Imidazole-4-acetate + NADH + H+ (R04065, EC 1.2.1.3). Catalysed by aldehyde dehydrogenase (NAD+): AEM51_01545.
* Mannitol <=> D-Mannitol 1-phosphate. D-Mannitol 1-phosphate + H2O <=> Mannitol + Orthophosphate (R02167, EC 3.1.3.22). Catalysed by mannitol-1-/sugar-/sorbitol-6-/2-deoxyglucose-6-phosphatase: AEM51_10130.
* Nicotinamide-beta-riboside <=> Nicotinamide. Nicotinamide-beta-riboside + Orthophosphate <=> Nicotinamide + alpha-D-Ribose 1-phosphate (R02294, EC 2.4.2.1). Catalysed by purine-nucleoside phosphorylase: AEM51_09640.
* Nicotinamide-beta-riboside <=> Nicotinamide D-ribonucleotide. Nicotinamide D-ribonucleotide + H2O <=> Nicotinamide-beta-riboside + Orthophosphate (R02323, EC 3.1.3.5). Catalysed by 5'-nucleotidase: AEM51_04245; 5'/3'-nucleotidase: AEM51_03285.
* Nicotinamide D-ribonucleotide <=> NAD+. ATP + Nicotinamide D-ribonucleotide <=> Diphosphate + NAD+ (R00137, EC 2.7.7.18). Catalysed by nicotinate-nucleotide adenylyltransferase: AEM51_11300.
* Deoxycytidine <=> Deoxyuridine. Deoxycytidine + H2O <=> Deoxyuridine + Ammonia (R02485, EC 3.5.4.5). Catalysed by cytidine deaminase: AEM51_03010.
* Deoxyuridine <=> dUMP. ATP + Deoxyuridine <=> ADP + dUMP (R02099, EC 2.7.1.21). Catalysed by thymidine kinase: AEM51_00015.
* Deoxyuridine <=> dUMP. dUMP + H2O <=> Deoxyuridine + Orthophosphate (R02102, EC 3.1.3.5). Catalysed by 5'-nucleotidase: AEM51_04245; 5'/3'-nucleotidase: AEM51_03285.
* Deoxyuridine <=> Uracil. Deoxyuridine + Orthophosphate <=> Uracil + 2-Deoxy-D-ribose 1-phosphate (R02484, EC 2.4.2.3, 2.4.2.1). Catalysed by uridine phosphorylase: AEM51_05710; purine-nucleoside phosphorylase: AEM51_09640.
* beta-D-Fructose 6-phosphate <=> alpha-D-Glucose 6-phosphate. alpha-D-Glucose 6-phosphate <=> beta-D-Fructose 6-phosphate (R02740, EC 5.3.1.9). Catalysed by glucose/mannose-6-phosphate isomerase: AEM51_01515.
* 2-Deoxy-D-ribose 5-phosphate <=> D-Glyceraldehyde 3-phosphate. 2-Deoxy-D-ribose 5-phosphate <=> D-Glyceraldehyde 3-phosphate + Acetaldehyde (R01066, EC 4.1.2.4). Catalysed by deoxyribose-phosphate aldolase: AEM51_03435.
* 3-Oxoacyl-[acyl-carrier protein] <=> (3R)-3-Hydroxyacyl-[acyl-carrier protein]. (3R)-3-Hydroxyacyl-[acyl-carrier protein] + NADP+ <=> 3-Oxoacyl-[acyl-carrier protein] + NADPH + H+ (R02767, EC 1.1.1.100). Catalysed by 3-oxoacyl-[acyl-carrier protein] reductase: AEM51_07880, AEM51_13300.
* (3R)-3-Hydroxyacyl-[acyl-carrier protein] <=> trans-2,3-Dehydroacyl-[acyl-carrier protein]. (3R)-3-Hydroxyacyl-[acyl-carrier protein] <=> trans-2,3-Dehydroacyl-[acyl-carrier protein] + H2O (R10208, EC 4.2.1.59). Catalysed by UDP-3-O-[3-hydroxymyristoyl] N-acetylglucosamine deacetylase / 3-hydroxyacyl-[acyl-carrier-protein] dehydratase: AEM51_06230.
* UDP-N-acetylmuramoyl-L-alanine <=> UDP-N-acetylmuramoyl-L-alanyl-D-glutamate. ATP + UDP-N-acetylmuramoyl-L-alanine + D-Glutamate <=> ADP + Orthophosphate + UDP-N-acetylmuramoyl-L-alanyl-D-glutamate (R02783, EC 6.3.2.9). Catalysed by UDP-N-acetylmuramoylalanine--D-glutamate ligase: AEM51_12130.
* UDP-N-acetylmuramoyl-L-alanyl-gamma-D-glutamyl-L-lysine <=> UDPMurNAc(oyl-L-Ala-D-gamma-Glu-L-Lys-D-Ala-D-Ala). ATP + UDP-N-acetylmuramoyl-L-alanyl-gamma-D-glutamyl-L-lysine + D-Alanyl-D-alanine <=> ADP + Orthophosphate + UDPMurNAc(oyl-L-Ala-D-gamma-Glu-L-Lys-D-Ala-D-Ala) (R04573, EC 6.3.2.10). Catalysed by Alr-MurF fusion protein: AEM51_09290; UDP-N-acetylmuramoyl-tripeptide--D-alanyl-D-alanine ligase: AEM51_11685.
* UDPMurNAc(oyl-L-Ala-D-gamma-Glu-L-Lys-D-Ala-D-Ala) <=> MurAc(oyl-L-Ala-D-gamma-Glu-L-Lys-D-Ala-D-Ala)-diphospho-undecaprenol. UDPMurNAc(oyl-L-Ala-D-gamma-Glu-L-Lys-D-Ala-D-Ala) + di-trans,poly-cis-Undecaprenyl phosphate <=> UMP + MurAc(oyl-L-Ala-D-gamma-Glu-L-Lys-D-Ala-D-Ala)-diphospho-undecaprenol (R05629, EC 2.7.8.13). Catalysed by phospho-N-acetylmuramoyl-pentapeptide-transferase: AEM51_12125.
* MurAc(oyl-L-Ala-D-gamma-Glu-L-Lys-D-Ala-D-Ala)-diphospho-undecaprenol <=> Undecaprenyl-diphospho-N-acetylmuramoyl-(N-acetylglucosamine)-L-alanyl-gamma-D-glutamyl-L-lysyl-D-alanyl-D-alanine. MurAc(oyl-L-Ala-D-gamma-Glu-L-Lys-D-Ala-D-Ala)-diphospho-undecaprenol + UDP-N-acetyl-alpha-D-glucosamine <=> Undecaprenyl-diphospho-N-acetylmuramoyl-(N-acetylglucosamine)-L-alanyl-gamma-D-glutamyl-L-lysyl-D-alanyl-D-alanine + UDP (R05662, EC 2.4.1.227). Catalysed by UDP-N-acetylglucosamine--N-acetylmuramyl-(pentapeptide) pyrophosphoryl-undecaprenol N-acetylglucosamine transferase: AEM51_12140.
* XTP <=> Xanthosine 5'-phosphate. XTP + H2O <=> Xanthosine 5'-phosphate + Diphosphate (R02720, EC 3.6.1.66). Catalysed by XTP/dITP diphosphohydrolase: AEM51_10310.
* Pantetheine <=> Pantetheine 4'-phosphate. ATP + Pantetheine <=> ADP + Pantetheine 4'-phosphate (R02971, EC 2.7.1.33). Catalysed by type III pantothenate kinase: AEM51_02250.
* UDP-N-acetylmuramoyl-L-alanine <=> UDP-N-acetylmuramate. ATP + UDP-N-acetylmuramate + L-Alanine <=> ADP + Orthophosphate + UDP-N-acetylmuramoyl-L-alanine (R03193, EC 6.3.2.8). Catalysed by UDP-N-acetylmuramate--alanine ligase: AEM51_12145.
* 4-Trimethylammoniobutanal <=> 4-Trimethylammoniobutanoate. 4-Trimethylammoniobutanal + NAD+ + H2O <=> 4-Trimethylammoniobutanoate + NADH + H+ (R03283, EC 1.2.1.3). Catalysed by aldehyde dehydrogenase (NAD+): AEM51_01545.
* 3'-AMP <=> Adenosine. 3'-AMP + H2O <=> Adenosine + Orthophosphate (R01562, EC 3.1.3.6). Catalysed by 5'/3'-nucleotidase: AEM51_03285.
* 3'-UMP <=> Uridine. 3'-UMP + H2O <=> Uridine + Orthophosphate (R01877, EC 3.1.3.6). Catalysed by 5'/3'-nucleotidase: AEM51_03285.
* Carbamate <=> Carbamoyl phosphate. ATP + Carbamate <=> ADP + Carbamoyl phosphate (R01395, EC 6.3.5.5). Catalysed by carbamoyl-phosphate synthase large subunit: AEM51_08905, AEM51_14195; carbamoyl-phosphate synthase small subunit: AEM51_09650.
* D-Allose 6-phosphate <=> D-Allulose 6-phosphate (R09030, EC 5.3.1.6). Catalysed by ribose 5-phosphate isomerase B: AEM51_12990.
* L-Selenocysteine <=> L-Alanine + Hydrogen selenide. L-Selenocysteine + Reduced acceptor <=> Hydrogen selenide + L-Alanine + Acceptor (R03599, EC 4.4.1.16). Catalysed by cysteine desulfurase / selenocysteine lyase: AEM51_04010.
* Hydrogen selenide <=> Selenophosphoric acid. ATP + Hydrogen selenide + H2O <=> AMP + Selenophosphoric acid + Orthophosphate (R03595, EC 2.7.9.3). Catalysed by selenide, water dikinase: AEM51_02145.
* Glutaminyl-tRNA <=> L-Glutamyl-tRNA(Gln). Glutaminyl-tRNA + L-Glutamate + Orthophosphate + ADP <=> L-Glutamyl-tRNA(Gln) + L-Glutamine + ATP + H2O (R03905, EC 6.3.5.7). Catalysed by aspartyl-tRNA(Asn)/glutamyl-tRNA(Gln) amidotransferase subunit A: gatA (AEM51_13615); aspartyl-tRNA(Asn)/glutamyl-tRNA(Gln) amidotransferase subunit B: gatB (AEM51_08255); aspartyl-tRNA(Asn)/glutamyl-tRNA(Gln) amidotransferase subunit C: AEM51_02965.
* 3'-CMP <=> Cytidine. 3'-CMP + H2O <=> Cytidine + Orthophosphate (R02370, EC 3.1.3.6). Catalysed by 5'/3'-nucleotidase: AEM51_03285.
* 3-Hydroxyisovaleryl-CoA <=> 3-Methylcrotonyl-CoA. 3-Hydroxyisovaleryl-CoA <=> 3-Methylcrotonyl-CoA + H2O (R04137, EC 4.2.1.17). Catalysed by enoyl-CoA hydratase: AEM51_04750.
* (2S,3S)-3-Hydroxy-2-methylbutanoyl-CoA <=> 2-Methylbut-2-enoyl-CoA. (2S,3S)-3-Hydroxy-2-methylbutanoyl-CoA <=> 2-Methylbut-2-enoyl-CoA + H2O (R04204, EC 4.2.1.17). Catalysed by enoyl-CoA hydratase: AEM51_04750.
* 5-Hydroxyindoleacetaldehyde <=> 5-Hydroxyindoleacetate. 5-Hydroxyindoleacetaldehyde + NAD+ + H2O <=> 5-Hydroxyindoleacetate + H+ + NADH (R04903, EC 1.2.1.3). Catalysed by aldehyde dehydrogenase (NAD+): AEM51_01545.
* Se-Methyl-L-selenocysteine <=> Methaneselenol. Se-Methyl-L-selenocysteine + H2O <=> Pyruvate + Ammonia + Methaneselenol (R09366, EC 4.4.1.1). Catalysed by cystathionine gamma-lyase: AEM51_01195.
* Selenohomocysteine <=> L-Selenomethionine. Selenohomocysteine + 5-Methyltetrahydropteroyltri-L-glutamate <=> L-Selenomethionine + Tetrahydropteroyltri-L-glutamate (R09365, EC 2.1.1.13). Catalysed by 5-methyltetrahydrofolate--homocysteine methyltransferase: AEM51_01055.
* L-Selenomethionine <=> Methaneselenol. L-Selenomethionine + H2O <=> Methaneselenol + Ammonia + 2-Oxobutanoate (R04770, EC 4.4.1.1). Catalysed by cystathionine gamma-lyase: AEM51_01195.
* L-Selenomethionine <=> Selenomethionyl-tRNA(Met). ATP + L-Selenomethionine + tRNA(Met) <=> AMP + Diphosphate + Selenomethionyl-tRNA(Met) (R04773, EC 6.1.1.10). Catalysed by methionyl-tRNA synthetase: AEM51_00280.
* Guanosine 3'-phosphate <=> Guanosine. Guanosine 3'-phosphate + H2O <=> Guanosine + Orthophosphate (R02148, EC 3.1.3.6). Catalysed by 5'/3'-nucleotidase: AEM51_03285.
* trans-3-Chloroacrylic acid <=> trans-3-Chloroallyl aldehyde. trans-3-Chloroallyl aldehyde + H2O <=> trans-3-Chloroacrylic acid + 2 H+ (R05237, EC 1.2.1.3). Catalysed by aldehyde dehydrogenase (NAD+): AEM51_01545.
* cis-3-Chloroacrylic acid <=> cis-3-Chloroallyl aldehyde. cis-3-Chloroallyl aldehyde + H2O <=> cis-3-Chloroacrylic acid + 2 H+ (R05238, EC 1.2.1.3). Catalysed by aldehyde dehydrogenase (NAD+): AEM51_01545.
* Chloroacetic acid <=> Chloroacetaldehyde. Chloroacetaldehyde + NAD+ + H2O <=> Chloroacetic acid + NADH + H+ (R05286, EC 1.2.1.3). Catalysed by aldehyde dehydrogenase (NAD+): AEM51_01545.
* cis-2-Chloro-4-carboxymethylenebut-2-en-1,4-olide <=> 2-Chloromaleylacetate. cis-2-Chloro-4-carboxymethylenebut-2-en-1,4-olide + H2O <=> 2-Chloromaleylacetate (R05511, EC 3.1.1.45). Catalysed by carboxymethylenebutenolidase: AEM51_06425.
* (6Z,9Z,12Z)-Octadecatrienoic acid <=> Linoleate. Linoleate + 2 Reduced ferredoxin + Oxygen + 2 H+ <=> (6Z,9Z,12Z)-Octadecatrienoic acid + 2 Oxidized ferredoxin + 2 H2O (R07063, EC 1.14.19.46). Catalysed by sn-1 linoleoyl-lipid 6-desaturase: AEM51_07385, AEM51_12040.
* 4-Fluoromuconolactone <=> 2-Maleylacetate. 4-Fluoromuconolactone + H2O <=> 2-Maleylacetate + Hydrofluoric acid (R08121, EC 3.1.1.45). Catalysed by carboxymethylenebutenolidase: AEM51_06425.
* (S)-2-Aminobutanoate <=> 2-Oxobutanoate. (S)-2-Aminobutanoate + 2-Oxoglutarate <=> 2-Oxobutanoate + L-Glutamate (R10991, EC 2.6.1.42). Catalysed by branched-chain amino acid aminotransferase: AEM51_07450, AEM51_10320.
* H. pylori KDO2-lipid IVA <=> Stearoyl-KDO2-lipid IVA. Octadecanoyl-[acyl-carrier protein] + H. pylori KDO2-lipid IVA <=> Stearoyl-KDO2-lipid IVA + Acyl-carrier protein (R12193, EC 2.3.1.-). Catalysed by Kdo2-lipid IVA lauroyltransferase/acyltransferase: AEM51_10745.
* Acyl-[acyl-carrier protein] <=> Acyl phosphate. Acyl-[acyl-carrier protein] + Orthophosphate <=> Acyl phosphate + Acyl-carrier protein (R12240, EC 2.3.1.274). Catalysed by phosphate acyltransferase: AEM51_09400.
* Acyl-[acyl-carrier protein] + Malonyl-[acyl-carrier protein] <=> 3-Oxoacyl-[acyl-carrier protein] + CO2 + Acyl-carrier protein (R02768, EC 2.3.1.179). Catalysed by 3-oxoacyl-[acyl-carrier-protein] synthase II: AEM51_12965.

[Other genes on the map]
* AEM51_10685: hypothetical protein [K00406]
* AEM51_11900: fatty acid desaturase [K00507; EC 1.14.19.1]
* AEM51_09885: ATP synthase F0 subunit A [K02108]
* AEM51_09895: ATP F0F1 synthase subunit B [K02109]
* AEM51_09890: ATP synthase F0 subunit C [K02110]
* AEM51_09905: ATP F0F1 synthase subunit alpha [K02111; EC 7.1.2.2, 7.2.2.1]
* AEM51_10920: ATP synthase subunit beta [K02112; EC 7.1.2.2, 7.2.2.1]
* AEM51_09900: hypothetical protein [K02113]
* AEM51_10915: ATP synthase subunit epsilon [K02114]
* AEM51_09910: ATP F0F1 synthase subunit gamma [K02115]
* AEM51_05025: cytochrome oxidase subunit III [K02276; EC 7.1.1.9]
* AEM51_05030: cytochrome oxidase subunit III [K02276; EC 7.1.1.9]
* AEM51_05020: hypothetical protein [K02277; EC 7.1.1.9]
* AEM51_00170: hypothetical protein [K02847; EC 2.4.99.26]
* AEM51_04115: hypothetical protein [K02847; EC 2.4.99.26]
* AEM51_08610: hypothetical protein [K02849; EC 2.4.99.25]
* AEM51_12110: hypothetical protein [K03587; EC 3.4.16.4]
* AEM51_04200: hypothetical protein [K03814; EC 2.4.99.28]
* AEM51_11235: NADH dehydrogenase [K03885; EC 1.6.5.9]
* AEM51_09860: hypothetical protein [K05366; EC 2.4.99.28, 3.4.16.4]
* AEM51_12360: hypothetical protein [K05515; EC 3.4.16.4]
* AEM51_00705: phytoene dehydrogenase [K10210; EC 1.14.99.44]
* AEM51_10675: bifunctional cbb3-type cytochrome c oxidase subunit I/II [K15862; EC 7.1.1.9]

This pathway is Metabolic pathways - Bacteroidetes bacterium.
KEGG pathway bbau01100

[Modules complete in this genome]
* C10-C20 isoprenoid biosynthesis, bacteria (M00364)
* Methionine degradation (M00035)
* De novo purine biosynthesis, PRPP + glutamine => IMP (M00048)
* Adenine ribonucleotide biosynthesis, IMP => ADP,ATP (M00049)
* Guanine ribonucleotide biosynthesis, IMP => GDP,GTP (M00050)
* Pyrimidine ribonucleotide biosynthesis, UMP => UDP/UTP,CDP/CTP (M00052)
* Deoxyribonucleotide biosynthesis, ADP/GDP/CDP/UDP => dATP/dGTP/dCTP/dUTP (M00053)
* beta-Oxidation, acyl-CoA synthesis (M00086)
* CMP-KDO biosynthesis, ribulose-5P => CMP-KDO (M00063)
* ADP-LDmanHep biosynthesis, sedoheptulose-7P => ADP-LDmanHep (M00064)
* C1-unit interconversion, prokaryotes (M00140)
* Cysteine biosynthesis, homocysteine + serine => cysteine (M00338)
* Histidine degradation, histidine => N-formiminoglutamate => glutamate (M00045)
* NADH:quinone oxidoreductase, prokaryotes (M00144)
* Citrate cycle, first carbon oxidation, oxaloacetate => 2-oxoglutarate (M00010)
* Citrate cycle, second carbon oxidation, 2-oxoglutarate => oxaloacetate (M00011)
* Glycolysis, core module involving three-carbon compounds (M00002)
* Gluconeogenesis, oxaloacetate => fructose-6P (M00003)
* PRPP biosynthesis, ribose-5P => PRPP (M00005)
* Pentose phosphate pathway, non-oxidative phase, fructose-6P => ribose-5P (M00007)
* Citrate cycle (TCA cycle, Krebs cycle) (M00009)
* Coenzyme A biosynthesis, pantothenate => CoA (M00120)
* C5 isoprenoid biosynthesis, non-mevalonate pathway (M00096)
* Lycopene biosynthesis, geranylgeranyl-PP => lycopene (M00097)
* Glycine cleavage system (M00621)
* F-type ATPase, prokaryotes and chloroplasts (M00157)
* Fatty acid biosynthesis, initiation (M00082)
* Fatty acid biosynthesis, elongation (M00083)
* Phosphatidylethanolamine (PE) biosynthesis, PA => PS => PE (M00093)
* dTDP-L-Rha biosynthesis, Glc-1P => dTDP-L-Rha (M00793)
* Lipoic acid biosynthesis, plants and bacteria, octanoyl-ACP => dihydrolipoyl-E2/H (M00881)
* UDP-L-FucNAc biosynthesis, UDP-GlcNAc => UDP-L-FucNAc (M00923)
* Proline degradation, proline => glutamate (M00970)
* GDP-L-Fuc biosynthesis, GDP-Man => GDP-L-Fuc (M01016)
* UDP-GalNAcA biosynthesis, UDP-GlcNAc => UDP-GalNAcA (M01036)
* UDP-ManNAc3NAcA biosynthesis, UDP-GlcNAc => UDP-ManNAc3NAcA (M01035)
* GDP-Man biosynthesis, Fru-6P => GDP-Man (M01000)
